SRR9206254.asm1 (Gibbons-Lab/2021_microbiome_course_data): Thiamine metabolism
Organism: an organism or community that the file does not name
5 reactions and 4 genes.
The model file names no subsystems; reactions are grouped by the subsystem or pathway that their identifiers have in BiGG, VMH, KEGG or MetaCyc, so a group may be only a fragment of its pathway.

1. 4 amino 5 hydroxymethyl 2 methylpyrimidine synthetase (AHMMPS)
   5-amino-1-(5-phospho-D-ribosyl)imidazole + 2 H+ => 4-Amino-5-hydroxymethyl-2-methylpyrimidine + Glycolaldehyde + Phosphate  (cytosol)
   Genes: k141_690_11
   MetaNetX MNXR95632

2. Thiamin phosphatase (THMP), EC 3.1.3.2
   H2O + Thiamin monophosphate => Phosphate + Thiamin  (cytosol)
   Genes: k141_324_3
   MetaNetX MNXR138861

3. Thiamine diphosphokinase (TMDPK), EC 2.7.6.2
   ATP + Thiamin => AMP + H+ + Thiamine diphosphate  (cytosol)
   Genes: k141_620_5
   MetaNetX MNXR138867

4. Thiaminase (TMN), EC 3.5.99.2
   H2O + Thiamin => 4-Amino-5-hydroxymethyl-2-methylpyrimidine + 4-Methyl-5-(2-hydroxyethyl)-thiazole + H+  (cytosol)
   MetaNetX MNXR138876

5. Thiazole synthesis from xylulose (THZSN_1)
   L-Cysteine + 1-deoxy-D-xylulose + Oxidized ferredoxin + L-Tyrosine => 4-Hydroxy-benzyl alcohol + 4-Methyl-5-(2-hydroxyethyl)-thiazole + CO2 + Reduced ferredoxin + H2O + 2 H+ + Ammonium + Pyruvate  (cytosol)
   Genes: k141_690_10
   MetaNetX MNXR104863